# Ubiquinone and other terpenoid-quinone biosynthesis - Granulibacter bethesdensis CGDNIH1
KEGG pathway gbe00130
Organism: Granulibacter bethesdensis CGDNIH1 (Prokaryotes > Bacteria > Alphaproteobacteria > Granulibacter)
Genes are placed on KEGG's reference pathway by orthology. The organism may not use every step.
Class: Metabolism > Metabolism of cofactors and vitamins

Ubiquinone (UQ), also called coenzyme Q, and plastoquinone (PQ) are electron carriers in oxidative phosphorylation and photosynthesis, respectively. The quinoid nucleus of ubiquinone is derived from the shikimate pathway; 4-hydroxybenzoate is directly formed from chorismate in bacteria, while it can be formed from either chorismate or tyrosine in yeast. The following biosynthesis of terpenoid moiety involves reactions of prenylation, decarboxylation, and three hydroxylations alternating with three methylations. The order of these reactions are somewhat different between bacteria and yeast. Phylloquinone (vitamin K1), menaquinone (vitamin K2), and tocopherol (vitamin E) are fat-soluble vitamins. Phylloquinone is a compound present in all photosynthetic plants serving as a cofactor for photosystem I-mediated electron transport. Menaquinone is an obligatory component of the electron-transfer pathway in bacteria.

Ubiquinone biosynthesis, prokaryotes, chorismate (+ polyprenyl-PP) => ubiquinol (module M00117, partly present):
Step 1: Chorismate <=> 4-Hydroxybenzoate. 4-Hydroxybenzoate + Pyruvate <=> Chorismate (R01302, EC 4.1.3.40). Catalysed by chorismate lyase / 3-hydroxybenzoate synthase: GbCGDNIH1_0917.
Step 2: 4-Hydroxybenzoate + all-trans-Polyprenyl diphosphate => 4-Hydroxy-3-polyprenylbenzoate. all-trans-Polyprenyl diphosphate + 4-Hydroxybenzoate <=> 4-Hydroxy-3-polyprenylbenzoate + Diphosphate (R05000, EC 2.5.1.39). Catalysed by 4-hydroxybenzoate polyprenyltransferase: GbCGDNIH1_2188.
Step 3: 4-Hydroxy-3-polyprenylbenzoate => 2-Polyprenylphenol. Reaction R04985. No gene is listed for this step.
Step 4: 2-Polyprenylphenol => 2-Polyprenyl-6-hydroxyphenol. Reaction R08768. No gene is listed for this step.
Step 5: 2-Polyprenyl-6-hydroxyphenol => 2-Polyprenyl-6-methoxyphenol. 2-Polyprenyl-6-hydroxyphenol + S-Adenosyl-L-methionine <=> 2-Polyprenyl-6-methoxyphenol + S-Adenosyl-L-homocysteine (R08769, EC 2.1.1.222). Catalysed by 2-polyprenyl-6-hydroxyphenyl methylase / 3-demethylubiquinone-9 3-methyltransferase: GbCGDNIH1_0599.
Step 6: 2-Polyprenyl-6-methoxyphenol => 2-Methoxy-6-all-trans-polyprenyl-1,4-benzoquinol. 2-Polyprenyl-6-methoxyphenol + Oxygen <=> 2-Methoxy-6-all-trans-polyprenyl-1,4-benzoquinol + H2O (R12658, EC 1.14.13.-). Catalysed by 2-octaprenyl-6-methoxyphenol hydroxylase: GbCGDNIH1_2137.
Step 7: 2-Methoxy-6-all-trans-polyprenyl-1,4-benzoquinol => 5-Methoxy-2-methyl-3-(all-trans-polyprenyl)benzene-1,4-diol. S-Adenosyl-L-methionine + 2-Methoxy-6-all-trans-polyprenyl-1,4-benzoquinol <=> S-Adenosyl-L-homocysteine + 5-Methoxy-2-methyl-3-(all-trans-polyprenyl)benzene-1,4-diol (R09737, EC 2.1.1.201). Catalysed by demethylmenaquinone methyltransferase / 2-methoxy-6-polyprenyl-1,4-benzoquinol methylase: GbCGDNIH1_0158.
Step 8: 5-Methoxy-2-methyl-3-(all-trans-polyprenyl)benzene-1,4-diol => 3-Demethylubiquinol. 5-Methoxy-2-methyl-3-(all-trans-polyprenyl)benzene-1,4-diol + Reduced acceptor + Oxygen <=> 3-Demethylubiquinol + Acceptor + H2O (R12067, EC 1.14.99.60). Catalysed by 3-demethoxyubiquinol 3-hydroxylase: GbCGDNIH1_0714.
Step 9: 3-Demethylubiquinol => Ubiquinol. S-Adenosyl-L-methionine + 3-Demethylubiquinol <=> S-Adenosyl-L-homocysteine + Ubiquinol (R12657, EC 2.1.1.64). Catalysed by 2-polyprenyl-6-hydroxyphenyl methylase / 3-demethylubiquinone-9 3-methyltransferase: GbCGDNIH1_0599.

Further reactions:
- Demethylmenaquinol => Menaquinol. Demethylmenaquinol + S-Adenosyl-L-methionine <=> Menaquinol + S-Adenosyl-L-homocysteine (R09736, EC 2.1.1.163). Catalysed by demethylmenaquinone methyltransferase / 2-methoxy-6-polyprenyl-1,4-benzoquinol methylase: GbCGDNIH1_0158.
- Links 2-Polyprenyl-3-methyl-6-methoxy-1,4-benzoquinone and 2-Polyprenyl-3-methyl-5-hydroxy-6-methoxy-1,4-benzoquinone. 2-Polyprenyl-3-methyl-6-methoxy-1,4-benzoquinone + Reduced acceptor + Oxygen <=> 2-Polyprenyl-3-methyl-5-hydroxy-6-methoxy-1,4-benzoquinone + Acceptor + H2O (R08775, EC 1.14.13.-). Catalysed by 3-demethoxyubiquinol 3-hydroxylase: GbCGDNIH1_0714.
- 2-Polyprenyl-6-methoxyphenol + Oxygen <=> 2-Polyprenyl-6-methoxy-1,4-benzoquinone + H2O (R08773, EC 1.14.13.-). Catalysed by 2-octaprenyl-6-methoxyphenol hydroxylase: GbCGDNIH1_2137.
- 2-Polyprenyl-6-methoxy-1,4-benzoquinone + S-Adenosyl-L-methionine <=> 2-Polyprenyl-3-methyl-6-methoxy-1,4-benzoquinone + S-Adenosyl-L-homocysteine (R08774). Catalysed by demethylmenaquinone methyltransferase / 2-methoxy-6-polyprenyl-1,4-benzoquinol methylase: GbCGDNIH1_0158.
